Pyruvate metabolism in Azoarcus olearius
Subsystem of KBase model GCF_001682385.1, a genome-scale metabolic model of Azoarcus olearius. It holds 9 reactions and 16 genes.
The model file names no subsystems; reactions are grouped by the subsystem or pathway that their identifiers have in BiGG, VMH, KEGG or MetaCyc, so a group may be only a fragment of its pathway.

1. phosphate:oxaloacetate carboxy-lyase (adding phosphate;phosphoenolpyruvate-forming) (rxn00251_c0), EC 4.1.1.31
   Phosphate + Oxaloacetate + H+ <-> H2O + CO2 + Phosphoenolpyruvate  (cytosol)
   Genes: dqs_RS05380

2. (S)-lactaldehyde:NAD+ oxidoreductase (rxn01053_c0), EC 1.2.1.-, 1.2.1.21, 1.2.1.22
   H2O + NAD + L-Lactaldehyde <-> NADH + 2 H+ + L-Lactate  (cytosol)
   Genes: dqs_RS11065

3. (S)-Lactate:ferricytochrome-c 2-oxidoreductase (rxn00145_c0), EC 1.1.2.3
   2 Cytochrome c3+ + L-Lactate <-> Pyruvate + 2 H+ + 2 Cytochrome c2+  (cytosol)
   Genes: dqs_RS12875 and dqs_RS05500 and dqs_RS03340

4. ATP:pyruvate,water phosphotransferase (rxn00147_c0), EC 2.7.9.2
   H2O + ATP + Pyruvate -> Phosphate + AMP + Phosphoenolpyruvate + 3 H+  (cytosol)
   Genes: dqs_RS11305

5. Acetyl phosphate phosphohydrolase (rxn00227_c0), EC 3.6.1.7
   H2O + Acetylphosphate -> Phosphate + Acetate + H+  (cytosol)
   Genes: dqs_RS16480

6. (R)-S-Lactoylglutathione hydrolase (rxn01274_c0), EC 3.1.2.6
   H2O + (R)-S-Lactoylglutathione -> GSH + H+ + D-Lactate  (cytosol)
   Genes: dqs_RS06500 and dqs_RS10725

7. (R)-S-Lactoylglutathione methylglyoxal-lyase (isomerizing) (rxn01834_c0), EC 4.4.1.5
   (R)-S-Lactoylglutathione <-> GSH + 2-Oxopropanal  (cytosol)
   Genes: dqs_RS16595 and dqs_RS06585 and dqs_RS19005 and dqs_RS19060

8. acetyl-CoA:glyoxylate C-acetyltransferase (thioester-hydrolysing, carboxymethyl-forming) (rxn00330_c0), EC 2.3.3.9, 4.1.3.2
   H2O + Acetyl-CoA + Glyoxalate -> CoA + H+ + L-Malate  (cytosol)
   Genes: dqs_RS06240

9. (S)-Malate:NADP+ oxidoreductase(oxaloacetate-decarboxylating) (rxn00161_c0), EC 1.1.1.40
   NADP + L-Malate -> NADPH + CO2 + Pyruvate  (cytosol)
   Genes: dqs_RS16510 and dqs_RS04385

Genes: dqs_RS11305, dqs_RS05380, dqs_RS12875, dqs_RS05500, dqs_RS03340, dqs_RS11065, dqs_RS16480, dqs_RS16510, dqs_RS04385, dqs_RS06500, dqs_RS10725, dqs_RS06240, dqs_RS16595, dqs_RS06585, dqs_RS19005, dqs_RS19060